Salinibacter ruber DSM 13855 (ModelSEED/ProjectNotebooks): Lysine degradation
Organism: Salinibacter ruber DSM 13855
3 reactions and 5 genes.
The model file names no subsystems; reactions are grouped by the subsystem or pathway that their identifiers have in BiGG, VMH, KEGG or MetaCyc, so a group may be only a fragment of its pathway.

1. 6-Amino-2-oxohexanoate cyclation (rxn02916)
   2-Oxo-6-aminocaproate => H2O + delta1-Piperideine-2-carboxylate + H+  (cytosol)
   Genes: none (spontaneous)

2. L-Lysine 2,3-aminomutase (rxn00321), EC 5.4.3.2
   L-Lysine <=> L-beta-Lysine  (cytosol)
   Genes: peg_1055

3. Butanoyl-CoA:(acceptor) 2,3-oxidoreductase (rxn00868), EC 1.3.1.44, 1.3.8.1
   NADH + Crotonyl-CoA + H+ => Butyryl-CoA + NAD  (cytosol)
   Genes: peg_482 or peg_1133 or peg_1638 or peg_105